Reactions with no subsystem in Tropheryma whipplei TW08/27
Subsystem of 218496.4 (emmamglass/PATHGENN), a genome-scale metabolic model of Tropheryma whipplei TW08/27. It holds 96 reactions and 43 genes.
The model names genes by KEGG entries, such as dal:Dalk_2742. These are probably homologs, not this organism's own genes.

1. 3'(2'),5'-BISPHOSPHATE-NUCLEOTIDASE-RXN (rxn32810_c), EC 3.1.3.7
   H2O + Adenosine 3-5-bisphosphate => Phosphate + AMP  (cytosol)
   Genes: dal:Dalk_2742

2. (S)-2-Acetolactate pyruvate-lyase (carboxylating) (rxn34626_c), EC 2.2.1.6
   2-Hydroxyethyl-ThPP + Pyruvate <=> TPP + (2S)-2-hydroxy-2-methyl-3-oxobutanoate  (cytosol)
   Genes: tws:TW566 or tws:TW567

3. (S)-2-Aceto-2-hydroxybutanoate pyruvate-lyase (carboxylating) (rxn31792_c), EC 2.2.1.6
   2-Oxobutyrate + 2-Hydroxyethyl-ThPP <=> 2-Aceto-2-hydroxybutanoate + TPP  (cytosol)
   Genes: tws:TW566 or tws:TW567

4. 2-Acetolactate pyruvate-lyase (carboxylating) (rxn33391_c), EC 2.2.1.6
   Pyruvate + 2-Hydroxyethyl-ThPP <=> TPP + ALCTT  (cytosol)
   Genes: tws:TW566 or tws:TW567

5. (FeFe)-hydrogenase (rxn35454_c), EC 1.12.7.2, 1.12.99.-
   2 Reducedferredoxin + 2 H+ <=> 2 Oxidizedferredoxin + H2  (cytosol)
   Genes: nth:Nther_0884

6. L Glutamate Ferredoxin Oxidoreductase Transaminating (rxn31383_c)
   10 2-Oxoglutarate + 10 L-Glutamine + 20 H+ + 7 Reducedferredoxin <=> 20 L-Glutamate + 7 Oxidizedferredoxin  (cytosol)

7. Protein biosynthesis (protein_rxn)
   0.5 L-Asparagine + 0.05 L-Histidine + 0.5 L-Alanine + 0.25 L-Arginine + 0.5 L-Aspartate + 0.05 L-Cysteine + 0.25 L-Glutamine + 0.5 L-Glutamate + 0.5 Glycine + 0.5 L-Isoleucine + 0.5 L-Leucine + 0.5 L-Lysine + 0.25 L-Methionine + 0.5 L-Phenylalanine + 0.25 L-Proline + 0.5 L-Serine + 0.5 L-Threonine + 0.05 L-Tryptophan + 0.25 L-Tyrosine + 0.5 L-Valine + H2O + 20 ATP => Protein biosynthesis + 20 ADP + 20 Phosphate  (cytosol)

8. Biomass Reaction (biomass_GmPos)
   0.4 Protein biosynthesis + 0.15 RNA transcription + 0.05 DNA replication + 0.05 Lipid + 0.2 Cell Wall polymer + 0.2 Cofactor Pool + 20 H2O + 20 ATP => Biomass + 20 ADP + 20 Phosphate  (cytosol)

9. E 4 Hydroxy 3 Methylbut 2 En 1 Yl Diphosphate Oxidized Ferredoxin Oxidoreductase Hydrating (rxn31548_c)
   10 H+ + 5 2-C-methyl-D-erythritol2-4-cyclodiphosphate + 2 Reducedferredoxin <=> 5 H2O + 5 1-Hydroxy-2-methyl-2-butenyl 4-diphosphate + 2 Oxidizedferredoxin  (cytosol)

10. rxn39948_c
   CoA + CO2 + H+ + Reducedferredoxin + Methylcorrinoid <=> H2O + Acetyl-CoA + Oxidizedferredoxin + Corrinoid  (cytosol)

11. Fatty acid oxidation (octadecanoate) (rxn10106_c)
   8 NADH + PPi + AMP + 9 Acetyl-CoA + 9 H+ + 8 FADH2 => ocdca + 8 H2O + ATP + 8 NAD + 9 CoA + 8 FAD  (cytosol)

12. Phospholipase A2 (phosphatidate, n-C18:0) (periplasm) (rxn09149_c), EC 3.1.1.4
   H2O + 1,2-dioctadecanoyl-sn-glycerol 3-phosphate <=> 1-octadecanoyl-sn-glycerol 3-phosphate + 2 H+ + ocdca  (cytosol)

13. Lysophospholipase L1 (2-acylglycerophosphotidate, n-C18:0) (periplasm) (rxn08801_c), EC 3.1.1.5
   H2O + 1-octadecanoyl-sn-glycerol 3-phosphate <=> H+ + Glycerol-3-phosphate + ocdca  (cytosol)

14. Lysophospholipase L2 (2-acylglycerophosphotidate, n-C14:0) (rxn08818_c), EC 3.1.1.5
   H2O + 2-tetradecanoyl-sn-glycerol 3-phosphate <=> 2 H+ + Glycerol-3-phosphate + Myristic acid  (cytosol)

15. Phosphatidylglycerol synthase (n-C16:0) (rxn09111_c), EC 2.7.8.5
   Glycerol-3-phosphate + CDP-1,2-dihexadecanoylglycerol <=> CMP + Phosphatidylglycerophosphate dihexadecanoyl  (cytosol)

16. Lipid composition (lipid_rxn)
   0.005 Phosphatidylglycerophosphate ditetradecanoyl + 0.005 Phosphatidylglycerophosphate dihexadecanoyl + 0.005 Diglucosyl-1,2 dipalmitoylglycerol + 0.005 Monoglucosyl-1,2 dipalmitoylglycerol + 0.005 Phosphatidylglycerol dioctadecanoyl + 0.005 Diglucosyl-1,2 dimyristoylglycerol + 0.005 Monoglucosyl-1,2 dimyristoylglycerol => Lipid  (cytosol)

17. Sn-Glycerol-3-Phosphate:D-Glucose 6-Phosphotransferase (rxn15080_c), EC 2.7.1.142
   Glycerol-3-phosphate + beta-D-Glucose <=> Glycerol + beta-D-Glucose 6-phosphate  (cytosol)

18. cardiolipin synthase (periplasmic, n-C18:0) (rxn08231_c)
   2 Phosphatidylglycerol dioctadecanoyl <=> Glycerol + cardiolipin tetraoctadecanoyl  (cytosol)

19. cardiolipin hydrolase (periplasm, n-C18:0) (rxn08224_c)
   cardiolipin tetraoctadecanoyl + H2O <=> 1,2-dioctadecanoyl-sn-glycerol 3-phosphate + Phosphatidylglycerol dioctadecanoyl  (cytosol)

20. Lysophospholipase L2 (2-acylglycerophosphotidate, n-C16:0) (rxn08820_c), EC 3.1.1.5
   H2O + 2-hexadecanoyl-sn-glycerol 3-phosphate <=> 2 H+ + Glycerol-3-phosphate + Palmitate  (cytosol)

21. Phosphatidylglycerol synthase (n-C14:0) (rxn09109_c), EC 2.7.8.5
   CDP-1,2-ditetradecanoylglycerol + Glycerol-3-phosphate <=> CMP + Phosphatidylglycerophosphate ditetradecanoyl  (cytosol)

22. Phospholipase A1 (phosphatidate, n-C16:0) (periplasm) (rxn09126_c), EC 3.1.1.32
   H2O + 1,2-dihexadecanoyl-sn-glycerol 3-phosphate <=> 2-hexadecanoyl-sn-glycerol 3-phosphate + H+ + Palmitate  (cytosol)

23. Phospholipase A1 (phosphatidate, n-C14:0) (periplasm) (rxn09124_c), EC 3.1.1.32
   1,2-ditetradecanoyl-sn-glycerol 3-phosphate + H2O <=> Myristic acid + 2-tetradecanoyl-sn-glycerol 3-phosphate + H+  (cytosol)

24. fatty acid synthase (n-C16:1) (rxn10665_c)
   3 NADPH + O2 + 4 H+ + Malonyl-CoA + Myristic acid <=> hexadecenoate + 3 H2O + 3 NADP + CoA + CO2  (cytosol)

25. Fatty acid oxidation (n-C16:1) (rxn10663_c)
   7 H2O + ATP + 7 NAD + 8 CoA + 6 FAD + hexadecenoate <=> 7 NADH + PPi + AMP + 8 Acetyl-CoA + 8 H+ + 6 FADH2  (cytosol)

26. fatty acid synthase (n-C8:0), lumped reaction (rxn09420_c)
   6 NADPH + Acetyl-CoA + 8 H+ + 3 Malonyl-CoA => 2 H2O + 6 NADP + 4 CoA + 3 CO2 + octanoate  (cytosol)

27. fatty acid synthase (n-C10:0) (rxn09443_c)
   octanoate + 2 NADPH + 3 H+ + Malonyl-CoA => Decanoate + H2O + 2 NADP + CoA + CO2  (cytosol)

28. Aldehyde Dehydrogenase [Nad(P)+] (rxn36503_c), EC 1.2.1.5
   H2O + NADP + (S)-(-)-Citronellal <=> NADPH + Decanoate  (cytosol)

29. Fatty acid oxidation (n-C16:0) (rxn10104_c)
   7 NADH + PPi + AMP + 8 Acetyl-CoA + 8 H+ + 7 FADH2 => Palmitate + 7 H2O + ATP + 7 NAD + 8 CoA + 7 FAD  (cytosol)

30. 1,2-Dihydroxy-1,2-dihydrophenylacetyl-CoA Hydratase/Isomerase/Ketothiolase complex (rxn12772_c)
   1,2-Dihydroxy-1,2-dihydrophenylacetyl-CoA + 2 H2O + CoA <=> (3S)-3-Hydroxyadipyl-CoA + Acetyl-CoA + H+ + H2  (cytosol)

31. Fatty acid oxidation (octadecenoate) (rxn10643_c)
   octadecenoate + 8 H2O + ATP + 8 NAD + 9 CoA + 7 FAD <=> 8 NADH + PPi + AMP + 9 Acetyl-CoA + 9 H+ + 7 FADH2  (cytosol)

32. Cofactor Pool (cofactor_rxn)
   0.005 BIOT + 0.005 PAN + 0.005 Pyridoxol + 0.005 Folate + 0.005 Nicotinamide + 0.005 ABEE + 0.005 Riboflavin + 0.005 Thiamin + 0.005 Co2+ + 0.005 Mn2+ + 0.005 Mg + 0.005 Na+ + 0.005 Ca2+ + 0.005 Fe2+ + 0.005 K+ + 0.005 Cl- + 0.005 Acetyl-CoA + 0.0005 CoA + 0.0005 FAD + 0.005 NAD + 0.005 NADH + 0.005 NADP + 0.005 NADPH + 0.005 ATP + 0.005 ADP + 0.5 Phosphate + 0.005 PPi + 0.005 GTP + 0.005 GDP => Cofactor Pool  (cytosol)

33. b-ketoacyl synthetase (n-C18:1) (rxn10030_c)
   15 NADPH + Acetyl-CoA + 22 H+ + 8 Malonyl-CoA <=> 7 H2O + 15 NADP + 9 CoA + 8 CO2 + octadecenoate  (cytosol)

34. Phenylacetyl-CoA oxygenase/reductase (rxn12776_c)
   O2 + Phenylacetyl-CoA + H2 <=> 1,2-Dihydroxy-1,2-dihydrophenylacetyl-CoA  (cytosol)

35. rxn41598_c, EC 1.18.6.2
   40 H2O + 40 ATP + N2 + 12 Reduced-ferredoxins <=> 40 ADP + 40 Phosphate + 2 NH3 + 26 H+ + 3 H2 + 12 Oxidized-ferredoxins  (cytosol)

36. thiosulfate reductase (rxn10615_c)
   H2S2O3 + H2 => H+ + Sulfite + H2S  (cytosol)

37. Hydrogen Sulfide Nadp Oxidoreductase (rxn31408_c)
   3 H2O + NADP + H2S <=> NADPH + 5 H+ + Sulfite  (cytosol)

38. methanethiol:[Co(I) corrinoid protein] Co-methyltransferase (rxn39963_c)
   Corrinoid + MTTL <=> Methylcorrinoid + H2S  (cytosol)

39. ATP:adenylylsulfate 3'-phosphotransferase (rxn03372_c), EC 2.7.1.25
   Adenylylselenate + ATP <=> 3'-Phosphoadenylylselenate + ADP + H+  (cytosol)
   Genes: cad:Curi_c25190 or rpd:RPD_1153 or nio:NITINOP_1277 or mcg:GL4_0888 or xau:Xaut_1400

40. Dihydrolipoamide Dehydrogenase (rxn38078_c), EC 1.8.1.4
   Dihydrolipoamide + NAD <=> Lipoamide + NADH + H+  (cytosol)
   Genes: tws:TW260 or woo:wOo_09510 or cthm:CFE_2278

41. 3-Methyl-2-Oxobutanoate:Lipoamide Oxidoreductase(Decarboxylating And Acceptor-2-Methylpropanoylating) (rxn30541_c), EC 1.2.4.4
   H+ + 3-Methyl-2-oxobutanoate + Lipoamide => S-(2-Methylpropionyl)-dihydrolipoamide + CO2  (cytosol)
   Genes: app:CAP2UW1_1243

42. 2-oxoisovalerate dehydrogenase, putative / 3-methyl-2-oxobutanoate dehydrogenase, putative / branched-chain alpha-keto acid dehydrogenase E1 alpha subunit, putative (rxn31250_c), EC 1.2.4.4
   2-Oxo-3-methylvalerate + H+ + Lipoamide <=> S-(2-Methylbutanoyl)-dihydrolipoamide + CO2  (cytosol)
   Genes: app:CAP2UW1_1243

43. PYRUVATEDECARB-RXN (rxn38276_c), EC 1.2.4.1
   Pyruvate + H+ + Lipoamide => S-Acetyldihydrolipoamide + CO2  (cytosol)
   Genes: twh:TWT_789 or twh:TWT_790 or tws:TW515

44. Cytochrome C Oxidase (rxn33884_c), EC 1.7.2.1, 1.9.3.1
   4 Cytochrome c2+ + O2 + 4 H+ <=> 4 Cytochrome c3+ + 2 H2O  (cytosol)
   Genes: twh:TWT_246 or cqf:GBG65_17490 or tws:TW526 or twh:TWT_243

45. Ferrocytochrome C Oxygen Oxidoreductase (rxn31385_c)
   3 O2 + 12 H+ + 4 Cytochrome c2+ <=> 6 H2O + 4 Cytochrome c3+  (cytosol)

46. Pled (rxn26310_c), EC 2.7.7.65
   2 GTP <=> cdiGMP + 2 PPi + 2 H+  (cytosol)
   Genes: nap:C3L23_05350 or mbu:Mbur_1899

47. R05617_c (rxn31476_c)
   14 Farnesylfarnesylgeraniol + 37 1-4-Dihydroxy-2-naphthoate <=> 27 CO2 + 14 PPi + 135 H+ + 47 2dmmq7  (cytosol)
   Genes: twh:TWT_070

48. tRNA-guanine:queuine tRNA-ribosyltransferase (rxn06485_c), EC 2.4.2.29
   Base Q + tRNA guanine <=> tRNA queuine + Guanine  (cytosol)
   Genes: twh:TWT_152 or tws:TW620

49. biotin carboxylase (rxn34708_c), EC 6.3.4.14
   Holo-[carboxylase] + ATP + H2CO3 <=> Carboxybiotin-carboxyl-carrier protein + ADP + Phosphate + H+  (cytosol)
   Genes: twh:TWT_020

50. rxn03282 (rxn03282_c), EC 1.1.1.1
   5beta-Cholestane-3alpha,7alpha,26-triol + NAD <=> 3alpha,7alpha-Dihydroxy-5beta-cholestan-26-al + NADH + H+  (cytosol)
   Genes: std:SPPN_10495

51. 2-dehydro-L-idonate:NADP+ 5-oxidoreductase (rxn15833_c), EC 1.1.1.274
   2-Dehydro-D-galactonate + NADP <=> 2,5-diketo-D-gluconate + NADPH + H+  (cytosol)
   Genes: tws:TW016

52. Glucose 6-Phosphate Dehydrogenase (G6P-A) (rxn35355_c), EC 1.1.1.49
   NADP + 6-O-phosphonato-alpha-D-glucopyranose <=> NADPH + H+ + 6-phospho-D-glucono-1-5-lactone  (cytosol)
   Genes: twh:TWT_343

53. Protein N6 Octanoyl Lysine Sulfur Sulfurtransferase (rxn31528_c)
   2 S + Protein N6-(octanoyl)lysine + S-Adenosyl-L-methionine <=> 5'-Deoxyadenosine + Protein N6-(lipoyl)lysine + L-Methionine + H+  (cytosol)
   Genes: tws:TW301

54. Acetaldehyde oxime hydro-lyase (rxn02030_c), EC 4.99.1.5
   Aldoxime <=> R-CN + H2O  (cytosol)
   Genes: noh:G5V57_16060

55. CTP:tRNA cytidylyltransferase (rxn16221_c), EC 2.7.7.72
   tRNA with a 3' cytidine + CTP <=> tRNA with a 3' CC + PPi + H+  (cytosol)
   Genes: fps:FP1644

56. ATP:tRNA adenylyltransferase (rxn16223_c), EC 2.7.7.72
   tRNA with a 3' CC + ATP <=> tRNA with a 3' CCA end + PPi + H+  (cytosol)
   Genes: fps:FP1644

57. NADH:(quinone-acceptor) oxidoreductase (rxn06429_c), EC 1.6.5.2
   Vitamin K + NADH + H+ <=> Reduced Vitamin K + NAD  (cytosol)
   Genes: pact:CA264_10595

58. Udp-N-Acetyl-D-Galactosamine:D-Glucuronyl-N-Acetyl-1,3-Beta-D-Galactosaminylproteoglycan Beta-1,4-N-Acetylgalactosaminyltransferase (rxn06741_c), EC 2.4.1.175
   D-Glucuronyl-N-acetyl-1,3-beta-D-galactosaminylproteoglycan + UDP-N-acetyl-D-galactosamine <=> N-Acetyl-beta-D-galactosaminyl-1,4-beta-D-glucuronyl-N-acetyl-1,3- beta-D-galactosaminylproteoglycan + UDP  (cytosol)
   Genes: ag:BAC00523

59. Alpha-D-Glucuronate:N-Acetyl-Beta-D-Galactosaminyl-(1->4)-Beta-D-Glucuronosyl-Proteoglycan 3-Beta-Glucuronosyltransferase (rxn07241_c), EC 2.4.1.226
   N-Acetyl-beta-D-galactosaminyl-(1->4)-beta-D- glucuronosylproteoglycan + UDPglucuronate <=> beta-D-Glucuronosyl-(1->3)-N-acetyl-beta-D-galactosaminyl-(1->4)- beta-D-glucuronosylproteoglycan + UDP  (cytosol)
   Genes: ag:BAC00523

60. Dolichyl-phosphate-D-mannose:protein O-D-mannosyltransferase (rxn11590_c), EC 2.4.1.109
   Protein serine + Dolichyl phosphate D-mannose <=> O-D-Mannosylprotein + H+ + Dolichyl phosphate  (cytosol)
   Genes: twh:TWT_121

61. ATP:N-acetyl-D-glucosamine 1-phosphotransferase (rxn15882_c), EC 2.7.1.162
   N-Acetyl-beta-D-glucosamine + ATP <=> 2-acetamido-2-deoxy-1-O-phosphonato-alpha-D-glucopyranose + ADP + H+  (cytosol)
   Genes: cgrn:4412665_01849

62. N-Acetylmuramoyl-Ala amidohydrolase (rxn02875_c), EC 3.5.1.28
   N-Acetylmuramoyl-Ala + H2O <=> N-Acetyl-D-muramoate + L-Alanine  (cytosol)
   Genes: micg:GJV80_20440 or cth:Cthe_0605

63. Monocarboxylic acid amide amidohydrolase (rxn06522_c), EC 3.5.1.4
   Monocarboxylic acid amide + H2O <=> Carboxylic acid + NH3  (cytosol)
   Genes: vei:Veis_0353 or lagg:B0E33_10030

64. Purine-Nucleoside:Phosphate Ribosyltransferase (rxn01684_c), EC 2.4.2.1
   Purine + Ribose 1-phosphate => Nebularine + Phosphate  (cytosol)
   Genes: twh:TWT_018

65. [enzyme]-S-sulfanylcysteine:tRNA-uridine sulfurtransferase(ATP-hydrolysing) (rxn14132_c), EC 2.8.1.4
   tRNA uridine + C15812 + ATP <=> tRNA containing s2U + C15811 + PPi + AMP  (cytosol)
   Genes: tws:TW353

66. Atp:L-Selenomethione S-Adenosyltransferase (rxn03264_c), EC 2.5.1.6
   H2O + ATP + Selenomethionine <=> Se-Adenosylselenomethionine + Phosphate + PPi + H+  (cytosol)
   Genes: tws:TW409

67. Utp-Monosaccharide-1-Phosphate Uridylyltransferase (rxn35670_c), EC 2.7.7.64
   UTP + N-Acetyl-D-glucosamine1-phosphate <=> UDP-N-acetyl-D-mannosamine + PPi  (cytosol)

68. rxn40643_c, EC 1.14.14.47
   2 L-Arginine + 3 Reduced-flavodoxins + 4 O2 + 4 H+ <=> 2 Citrulline + 2 NO + 3 Oxidized-flavodoxins + 4 H2O  (cytosol)

69. Nitrite:Nitrite Oxidoreductase (rxn16597_c), EC 1.7.6.1
   3 Nitrite <=> Nitrate + H2O + H+ + 2 NO  (cytosol)

70. Nitric Oxide,Nad(P)H:Oxygen Oxidoreductase (rxn20769_c), EC 1.14.12.17
   NADH-P-OR-NOP + 2 O2 + 2 NO <=> NAD(P)+ + H+ + 2 Nitrate  (cytosol)

71. Dihydrodipicolinate Reductase (rxn19543_c), EC 1.3.1.26
   tetrahydrodipicolinate + NAD(P)+ <=> Dihydrodipicolinate + H+ + NADH-P-OR-NOP  (cytosol)

72. 4-Aminobenzoate Hydroxylase (rxn18920_c), EC 1.14.13.27
   O2 + 2 H+ + ABEE + NADH-P-OR-NOP <=> H2O + CO2 + p-Aminophenol + NAD(P)+  (cytosol)

73. alcohol dehydrogenase [NAD(P)+] (rxn36076_c), EC 1.1.1.71
   Fenchyl alcohol + NADP + H+ <=> (S)-(-)-Citronellal + NADPH  (cytosol)

74. protoporphyrinogen oxidase (anaerobic) (rxn09180_c), EC 1.3.3.4
   3 Fumarate + ProtoporphyrinogenIX <=> 3 Succinate + Protoporphyrin  (cytosol)

75. CDP-Diacylglycerol pyrophostatase (n-C16:0) (rxn08202_c), EC 3.6.1.26
   CDP-1,2-dihexadecanoylglycerol + H2O <=> 1,2-dihexadecanoyl-sn-glycerol 3-phosphate + CMP + H+  (cytosol)

76. diacylglycerol kinase (n-C16:0) (rxn34879_c), EC 2.7.1.107
   ATP + 1,2-Diacyl-sn-glycerol dihexadecanoyl <=> ADP + 1,2-dihexadecanoyl-sn-glycerol 3-phosphate  (cytosol)

77. acyl-CoA dehydrogenase (isovaleryl-CoA) (rxn13659_c), EC 1.3.99.10
   NAD + Isovaleryl-CoA <=> NADH + H+ + Dimethylacryloyl-CoA  (cytosol)

78. rxn11036 (rxn11036_c)
   H2O + ATP + CO2 + Dimethylacryloyl-CoA => 3-Methylglutaconyl-CoA + ADP + Phosphate + 2 H+  (cytosol)

79. rxn46500_c, EC 1.14.13.M33
   Phenol + NADH + O2 + H+ => H2O + NAD + Quinol  (cytosol)

80. Deoxycytidine kinase (rxn38867_c), EC 2.7.1.74
   dGTP + Deoxycytidine <=> ADP + H+ + dCMP  (cytosol)

81. mevalonate kinase (utp) (rxn09614_c)
   Mevalonic acid + UTP <=> 5-phosphomevalonate + UDP + H+  (cytosol)

82. myristoyl-UDP-glucosyltransferase (monoglucosyl) (rxn10281_c)
   1,2-Diacyl-sn-glycerol ditetradecanoyl + UDP-glucose <=> UDP + Monoglucosyl-1,2 dimyristoylglycerol  (cytosol)

83. myristoyl-UDP-glucosyltransferase (diglucosyl) (rxn10272_c)
   UDP-glucose + Monoglucosyl-1,2 dimyristoylglycerol <=> Diglucosyl-1,2 dimyristoylglycerol + UDP  (cytosol)

84. rxn47813_c
   3 H2O + (20S)-ginsenoside Rb1 <=> 3 D-Glucose + (3beta,12beta)-3,12-dihydroxydammar-24-en-20-yl beta-D-glucopyranoside  (cytosol)

85. palmitoyl-UDP-glucosyltransferase (monoglucosyl) (rxn10280_c)
   1,2-Diacyl-sn-glycerol dihexadecanoyl + UDP-glucose <=> UDP + Monoglucosyl-1,2 dipalmitoylglycerol  (cytosol)

86. palmitoyl-UDP-glucosyltransferase (diglucosyl) (rxn10271_c)
   UDP-glucose + Monoglucosyl-1,2 dipalmitoylglycerol <=> UDP + Diglucosyl-1,2 dipalmitoylglycerol  (cytosol)

87. Sodium Pump (rxn18910_c), EC 3.6.3.9, 7.2.2.l
   2 K+ [extracellular] + H2O [extracellular] + ATP [cytosol] + 3 Na+ [extracellular] <=> 2 K+ [cytosol] + 3 Na+ [cytosol] + ADP [cytosol] + Phosphate [cytosol] + H+ [cytosol]

88. Peptidoglycan synthesis (peptidoglycan_rxn)
   Undecaprenyl-diphospho-N-acetylmuramoyl-(N-acetylglucosamine)-L-alanyl-gamma-D-glutamyl-L-lysyl-D-alanyl-D-alanine + Undecaprenyl-diphospho-N-acetylmuramoyl--N-acetylglucosamine-L-ala-D-glu-meso-2-6-diaminopimeloyl-D-ala-D-ala + 4 ATP + H2O => generic peptidoglycan (mass) + Bactoprenyl diphosphate + 0.5 D-Alanine + 4 ADP + 4 Phosphate  (cytosol)

89. Gram positive cell wall biosynthesis (GmPos_cellwall)
   0.05 Teichoic acid + 1.5 generic peptidoglycan (mass) => Cell Wall polymer  (cytosol)

90. Deoxycytidine kinase (rxn38868_c), EC 2.7.1.74
   ATP + Deoxycytidine => H+ + dCMP + dGDP  (cytosol)

91. Teichoic acid biosynthesis (teichoicacid_rxn)
   N-Acetyl-beta-D-mannosaminyl-1,4-N-acetyl-D- glucosaminyldiphosphoundecaprenol + CDPglycerol => CMP + Teichoic acid  (cytosol)

92. RNA transcription (rna_rxn)
   0.5 CTP + 0.5 UTP + 2 ATP + 0.5 GTP + H2O => RNA transcription + 2 ADP + 2 Phosphate + PPi  (cytosol)

93. diacylglycerol kinase (n-C14:0) (rxn08295_c), EC 2.7.1.107
   ATP + 1,2-Diacyl-sn-glycerol ditetradecanoyl <=> ADP + 1,2-ditetradecanoyl-sn-glycerol 3-phosphate  (cytosol)

94. CDP-Diacylglycerol pyrophostatase (n-C14:0) (rxn08200_c), EC 3.6.1.26
   CDP-1,2-ditetradecanoylglycerol + H2O <=> CMP + H+ + 1,2-ditetradecanoyl-sn-glycerol 3-phosphate  (cytosol)

95. rxn48508_c
   alpha-D-Ribose 5-phosphate <=> ribose-5-phosphate  (cytosol)

96. DNA replication (dna_rxn)
   dATP + 0.5 dCTP + TTP + 0.5 dGTP + 4 ATP + H2O => DNA replication + 4 ADP + 4 Phosphate + PPi  (cytosol)

Genes: dal:Dalk_2742, tws:TW566, tws:TW567, nth:Nther_0884, cad:Curi_c25190, rpd:RPD_1153, nio:NITINOP_1277, mcg:GL4_0888, xau:Xaut_1400, tws:TW260, woo:wOo_09510, cthm:CFE_2278, twh:TWT_246, cqf:GBG65_17490, tws:TW526, twh:TWT_243, nap:C3L23_05350, mbu:Mbur_1899, twh:TWT_070, twh:TWT_152, tws:TW620, twh:TWT_020, std:SPPN_10495, tws:TW016, twh:TWT_343, tws:TW301, noh:G5V57_16060, fps:FP1644, pact:CA264_10595, app:CAP2UW1_1243, ag:BAC00523, twh:TWT_789, twh:TWT_790, tws:TW515, twh:TWT_121, cgrn:4412665_01849, micg:GJV80_20440, cth:Cthe_0605, vei:Veis_0353, lagg:B0E33_10030, twh:TWT_018, tws:TW353, tws:TW409